De Novo Triacylglycerol Biosynthesis TG(20:2(11Z,14Z)/20:4(8Z,11Z,14Z,17Z)/18:4(6Z,9Z,12Z,15Z)) (SMP0034725, PW035627)

Organism: Homo sapiens
Category: Metabolite Pathway / Metabolic

Reactions
1. NADH + Dihydroxyacetone phosphate + Hydrogen Ion => NAD + Glycerol 3-phosphate; catalyst: Glycerol-3-phosphate dehydrogenase [NAD(+)], cytoplasmic (GPD1)
2. Eicosadienoyl-CoA + Glycerol 3-phosphate => Coenzyme A + LPA(20:2(11Z,14Z)/0:0); catalyst: Glycerol-3-phosphate acyltransferase 1, mitochondrial (GPAM)
3. Eicosatetraenoyl-CoA + LPA(20:2(11Z,14Z)/0:0) => Coenzyme A + PA(20:2(11Z,14Z)/20:4(8Z,11Z,14Z,17Z)); catalyst: 1-acyl-sn-glycerol-3-phosphate acyltransferase alpha (AGPAT1)
4. Water + PA(20:2(11Z,14Z)/20:4(8Z,11Z,14Z,17Z)) => DG(20:2(11Z,14Z)/20:4(8Z,11Z,14Z,17Z)/0:0) + Phosphate; catalyst: Phosphatidate phosphatase LPIN1 (LPIN1)
5. DG(20:2(11Z,14Z)/20:4(8Z,11Z,14Z,17Z)/0:0) + Stearidonoyl-CoA => Coenzyme A + TG(20:2(11Z,14Z)/20:4(8Z,11Z,14Z,17Z)/18:4(6Z,9Z,12Z,15Z)); catalyst: Diacylglycerol O-acyltransferase 1 (DGAT1)

Linked pathways
Glycolysis via Dihydroxyacetone phosphate

Proteins
Glycerol-3-phosphate acyltransferase 1, mitochondrial (GPAM, Q9HCL2); Glycerol-3-phosphate dehydrogenase [NAD(+)], cytoplasmic (GPD1, P21695); 1-acyl-sn-glycerol-3-phosphate acyltransferase alpha (AGPAT1, Q99943); Diacylglycerol O-acyltransferase 1 (DGAT1, O75907); Phosphatidate phosphatase LPIN1 (LPIN1, Q14693)

Metabolites
Coenzyme A; DG(20:2(11Z,14Z)/20:4(8Z,11Z,14Z,17Z)/0:0); Dihydroxyacetone phosphate; Eicosadienoyl-CoA; Eicosatetraenoyl-CoA; Glycerol 3-phosphate; Hydrogen Ion; LPA(20:2(11Z,14Z)/0:0); NAD; NADH; PA(20:2(11Z,14Z)/20:4(8Z,11Z,14Z,17Z)); Phosphate; Stearidonoyl-CoA; TG(20:2(11Z,14Z)/20:4(8Z,11Z,14Z,17Z)/18:4(6Z,9Z,12Z,15Z)); Water

Description
A triglyceride (TG, triacylglycerol, TAG, or triacylglyceride) is an ester derived from glycerol and three fatty acids. Triglycerides are the main constituents of body fat in humans and other animals, as well as vegetable fat. They are also present in the blood to enable the bidirectional transference of adipose fat and blood glucose from the liver, and are a major component of human skin oils. (Wikipedia) De novo biosynthesis of triglycerides is also known as the phosphatidic acid pathway, and it is mainly associated with the liver and adipose tissue. All membrane-localized enzymes are coloured dark green in the image. First, dihydroxyacetone phosphate (or glycerone phosphate) from glycolysis is used by the cytosolic enzyme glycerol-3-phosphate dehydrogenase [NAD(+)] to synthesize sn-glycerol 3-phosphate. Second, the mitochondrial outer membrane enzyme glycerol-3-phosphate acyltransferase esterifies an acyl-group to the sn-1 position of sn-glycerol 3-phosphate to form 1-acyl-sn-glycerol 3-phosphate (lysophosphatidic acid or LPA). The next three steps are localized to the endoplasmic reticulum membrane. The enzyme 1-acyl-sn-glycerol-3-phosphate acyltransferase converts LPA into phosphatidic acid (1,2-diacyl-sn-glycerol 3-phosphate) by esterifying an acyl-group to the sn-2 position of the glycerol backbone. Next, magnesium-dependent phosphatidate phosphatase catalyzes the conversion of phosphatidic acid into diacylglycerol. Last, the enzyme diacylglycerol O-acyltransferase synthesizes triacylglycerol from diacylglycerol and a fatty acyl-CoA.

References
PMID 18238778, PMID 21873652, PMID 16214399, PMID 8944226, PMID 24549054, PMID 7772607, PMID 14702039, PMID 17974005